EMBL GEMs Streptomyces alni CGMCC 4 3510: NAD Metabolism
Organism: Streptomyces alni CGMCC 4 3510
4 reactions and 2 genes.
The model file names no subsystems; reactions are grouped by the subsystem or pathway that their identifiers have in BiGG, VMH, KEGG or MetaCyc, so a group may be only a fragment of its pathway.

reaction | equation | compartment | EC | gene rule | PMID
NADS2: Nicotinate-mononucleotide adenylyltransferase | ATP + Deamino-NAD+ + L-Glutamine + H2O → AMP + L-Glutamate + H+ + NAD+ + Diphosphate | cytosol | 6.3.5.1 | WP_093713795.1 | -
NMNHYD: Nicotinamide ribonucleotide phosphohydrolase | H2O + NMN → Phosphate + N Ribosylnicotinamide C11H15N2O5 | cytosol | 3.1.3.5 | WP_093717005.1 | -
NP1: Nucleotide phosphatase | H+ + Nicotinate + Alpha-D-Ribose 1-phosphate → Phosphate + Nicotinate D-ribonucleoside | cytosol | 2.4.2.1 | - | -
NICRNS: Nicotinate D-ribonucleotide synthase (ATP) | ATP + Nicotinate D-ribonucleoside → ADP + H+ + Nicotinate D-ribonucleotide | cytosol | 2.7.1.173 | WP_093717005.1 | -